Cardiolipin Biosynthesis CL(8:0/15:0/a-15:0/a-25:0) (SMP0231813)

Organism: Homo sapiens
Category: Metabolite Pathway / Metabolic

Summary
Cardiolipin (CL) is an important component of the inner mitochondrial membrane where it constitutes about 20% of the total lipid composition. It is essential for the optimal function of numerous enzymes that are involved in mitochondrial energy metabolism (Wikipedia). Cardiolipin biosynthesis occurs mainly in the mitochondria, but there also exists an alternative synthesis route for CDP-diacylglycerol that takes place in the endoplasmic reticulum. This second route may supplement this pathway. All membrane-localized enzymes are coloured dark green in the image. First, dihydroxyacetone phosphate (or glycerone phosphate) from glycolysis is used by the cytosolic enzyme glycerol-3-phosphate dehydrogenase [NAD(+)] to synthesize sn-glycerol 3-phosphate. Second, the mitochondrial outer membrane enzyme glycerol-3-phosphate acyltransferase esterifies an acyl-group to the sn-1 position of sn-glycerol 3-phosphate to form 1-acyl-sn-glycerol 3-phosphate (lysophosphatidic acid or LPA). Third, the enzyme 1-acyl-sn-glycerol-3-phosphate acyltransferase converts LPA into phosphatidic acid (PA or 1,2-diacyl-sn-glycerol 3-phosphate) by esterifying an acyl-group to the sn-2 position of the glycerol backbone. PA is then transferred to the inner mitochondrial membrane to continue cardiolipin synthesis. Fourth, magnesium-dependent phosphatidate cytidylyltransferase catalyzes the conversion of PA into CDP-diacylglycerol. Fifth, CDP-diacylglycerol--glycerol-3-phosphate 3-phosphatidyltransferase synthesizes phosphatidylglycerophosphate (PGP). Sixth, phosphatidylglycerophosphatase and protein-tyrosine phosphatase dephosphorylates PGP to form phosphatidylglycerol (PG). Last, cardiolipin synthase catalyzes the synthesis of cardiolipin by transferring a phosphatidyl group from a second CDP-diacylglycerol to PG. It requires a divalent metal cation cofactor.

Proteins
Glycerol-3-phosphate dehydrogenase [NAD(+)], cytoplasmic (GPD1, P21695); 1-Acyl-sn-glycerol-3-phosphate acyltransferase epsilon (AGPAT5, Q9NUQ2); Phosphatidate cytidylyltransferase 2 (CDS2, O95674); CDP-diacylglycerol--glycerol-3-phosphate 3-phosphatidyltransferase, mitochondrial (PGS1, Q32NB8); Phosphatidylglycerophosphatase and protein-tyrosine phosphatase 1 (PTPMT1, Q8WUK0); Cardiolipin synthase (CRLS1, Q9UJA2); Glycerol-3-phosphate acyltransferase

Genes in the diagram
GPAM

Metabolites
CDP-DG(a-15:0/a-25:0); Coenzyme A; Cytidine monophosphate; Cytidine triphosphate; Dihydroxyacetone phosphate; Glycerol 3-phosphate; Hydrogen Ion; LysoPA(8:0/0:0); NAD; NADH; Octanoyl-CoA; PA(8:0/15:0); Pentadecanoyl-CoA; PG(16:0/16:0); Phosphate; Pyrophosphate; Water

Reactions among these elements
1. Dihydroxyacetone phosphate + NADH => Glycerol 3-phosphate + NAD; catalysed by Glycerol-3-phosphate dehydrogenase [NAD(+)], cytoplasmic (GPD1)
2. Octanoyl-CoA + Glycerol 3-phosphate => Coenzyme A + LysoPA(8:0/0:0); catalysed by Glycerol-3-phosphate acyltransferase (GPAM)
3. LysoPA(8:0/0:0) + Pentadecanoyl-CoA => Coenzyme A + PA(8:0/15:0); catalysed by 1-Acyl-sn-glycerol-3-phosphate acyltransferase epsilon

References
PMID 16678169, PMID 21173190, PMID 22409430, PMID 18238778, PMID 16460752, PMID 24549054, PMID 7772607, PMID 14702039, PMID 17974005